Phenylalanine, tyrosine and tryptophan biosynthesis in an organism or community that the file does not name
Subsystem of bin25.fa_assembly.RAST.mdl (vicru93/Community-scale-metabolic-modelling-in-AD), a genome-scale metabolic model of an organism or community that the file does not name. It holds 12 reactions and 22 genes.
The model file names no subsystems; reactions are grouped by the subsystem or pathway that their identifiers have in BiGG, VMH, KEGG or MetaCyc, so a group may be only a fragment of its pathway.

1. ATP:shikimate 3-phosphotransferase, EC 2.7.1.71
   ATP + Shikimate → ADP + H+ + 3-phosphoshikimate  (cytosol)
   Genes: bin25.fa_assembly.RAST.CDS.242 and bin25.fa_assembly.RAST.CDS.242_mRNA

2. Phosphoenolpyruvate:3-phosphoshikimate 5-O-(1-carboxyvinyl)-transferase, EC 2.5.1.19
   Phosphoenolpyruvate + 3-phosphoshikimate ⇌ Phosphate + 5-O--1-Carboxyvinyl-3-phosphoshikimate  (cytosol)
   Genes: bin25.fa_assembly.RAST.CDS.2239 and bin25.fa_assembly.RAST.CDS.2239_mRNA

3. 5-O-(1-Carboxyvinyl)-3-phosphoshikimate phosphate-lyase (chorismate-forming), EC 4.2.3.5
   5-O--1-Carboxyvinyl-3-phosphoshikimate → Phosphate + Chorismate  (cytosol)
   Genes: bin25.fa_assembly.RAST.CDS.243_mRNA and bin25.fa_assembly.RAST.CDS.243

4. Chorismate pyruvatemutase, EC 5.4.99.5
   Chorismate → Prephenate  (cytosol)
   Genes: bin25.fa_assembly.RAST.CDS.1364_mRNA and bin25.fa_assembly.RAST.CDS.1364

5. Prephenate:NAD+ oxidoreductase(decarboxylating), EC 1.3.1.12
   NAD + Prephenate → NADH + CO2 + p-hydroxyphenylpyruvate  (cytosol)
   Genes: (bin25.fa_assembly.RAST.CDS.2238 and bin25.fa_assembly.RAST.CDS.2238_mRNA) or (bin25.fa_assembly.RAST.CDS.2239 and bin25.fa_assembly.RAST.CDS.2239_mRNA)

6. Prephenate:NADP+ oxidoreductase(decarboxylating), EC 1.3.1.13
   NADP + Prephenate → NADPH + CO2 + p-hydroxyphenylpyruvate  (cytosol)
   Genes: bin25.fa_assembly.RAST.CDS.2238 and bin25.fa_assembly.RAST.CDS.2238_mRNA

7. L-arogenate:2-oxoglutarate aminotransferase, EC 2.6.1.78, 2.6.1.57
   Oxaloacetate + Pretyrosine ⇌ L-Aspartate + Prephenate  (cytosol)
   Genes: bin25.fa_assembly.RAST.CDS.847 or bin25.fa_assembly.RAST.CDS.2484

8. prephenate hydro-lyase (decarboxylating; phenylpyruvate-forming), EC 4.2.1.91, 4.2.1.51
   H+ + Prephenate → H2O + CO2 + Phenylpyruvate  (cytosol)

9. Shikimate:NADP+ 3-oxidoreductase, EC 1.1.1.282, 1.1.1.25
   NADP + Shikimate ⇌ NADPH + H+ + 3-Dehydroshikimate  (cytosol)
   Genes: bin25.fa_assembly.RAST.CDS.246_mRNA and bin25.fa_assembly.RAST.CDS.246

10. Phosphoenolpyruvate:D-erythrose-4-phosphate C-(1-carboxyvinyl)transferase (phosphate hydrolysing, 2-carboxy-2-oxoethyl-forming), EC 4.1.2.15, 2.5.1.54
   H2O + Phosphoenolpyruvate + D-Erythrose4-phosphate → Phosphate + DAHP  (cytosol)
   Genes: bin25.fa_assembly.RAST.CDS.2237_mRNA and bin25.fa_assembly.RAST.CDS.2349_mRNA and bin25.fa_assembly.RAST.CDS.2349 and bin25.fa_assembly.RAST.CDS.2237

11. 2-Dehydro-3-deoxy-D-arabino-heptonate 7-phosphate phosphate-lyase (cyclyzing), EC 4.2.3.4
   DAHP → Phosphate + 5-Dehydroquinate  (cytosol)
   Genes: bin25.fa_assembly.RAST.CDS.241_mRNA and bin25.fa_assembly.RAST.CDS.241

12. 3-Dehydroquinate hydro-lyase, EC 4.2.1.10
   5-Dehydroquinate → H2O + 3-Dehydroshikimate  (cytosol)
   Genes: bin25.fa_assembly.RAST.CDS.810_mRNA and bin25.fa_assembly.RAST.CDS.810

Genes: bin25.fa_assembly.RAST.CDS.242, bin25.fa_assembly.RAST.CDS.242_mRNA, bin25.fa_assembly.RAST.CDS.2238, bin25.fa_assembly.RAST.CDS.2238_mRNA, bin25.fa_assembly.RAST.CDS.2239, bin25.fa_assembly.RAST.CDS.2239_mRNA, bin25.fa_assembly.RAST.CDS.241_mRNA, bin25.fa_assembly.RAST.CDS.241, bin25.fa_assembly.RAST.CDS.1364_mRNA, bin25.fa_assembly.RAST.CDS.1364, bin25.fa_assembly.RAST.CDS.246_mRNA, bin25.fa_assembly.RAST.CDS.246, bin25.fa_assembly.RAST.CDS.243_mRNA, bin25.fa_assembly.RAST.CDS.243, bin25.fa_assembly.RAST.CDS.847, bin25.fa_assembly.RAST.CDS.2484, bin25.fa_assembly.RAST.CDS.810_mRNA, bin25.fa_assembly.RAST.CDS.810, bin25.fa_assembly.RAST.CDS.2237_mRNA, bin25.fa_assembly.RAST.CDS.2349_mRNA, bin25.fa_assembly.RAST.CDS.2349, bin25.fa_assembly.RAST.CDS.2237